Gut microbiome atlas model msp_0974c: Glutathione metabolism
Organism: Gemella sanguinis (metagenomic species pangenome msp_0974c)
7 reactions.
The model file names no subsystems; reactions are grouped by the subsystem or pathway that their identifiers have in BiGG, VMH, KEGG or MetaCyc, so a group may be only a fragment of its pathway.

reaction | equation | compartment | EC | gene rule | PMID
glutathione:NADP+ oxidoreductase | NADPH + H+ + Oxidized glutathione → NADP + 2 GSH | cytosol | 1.6.4.2, 1.8.1.7 | - | -
glutathione hydralase (periplasmic) | H2O + GSH ⇌ L-Glutamate + Cys-Gly | cytosol | 2.3.2.2, 3.4.11.4 | - | -
L-Glutamate:L-cysteine gamma-ligase (ADP-forming) | ATP + L-Glutamate + L-Cysteine → ADP + Phosphate + H+ + gamma-Glutamylcysteine | cytosol | 6.3.2.2 | - | -
membrane alanyl aminopeptidase | H2O + Cys-Gly ⇌ Glycine + L-Cysteine | cytosol | 3.4.11.2, 3.4.11.1, 3.4.11.23, 3.4.13.3 | - | -
Isocitrate:NADP+ oxidoreductase (decarboxylating) | NADP + Isocitrate → NADPH + CO2 + 2-Oxoglutarate | cytosol | 1.1.1.42 | - | -
2'-deoxyribonucleoside-diphosphate:tryparedoxin-disulfide | H2O + 2'-Deoxyribonucleoside diphosphate + Tryparedoxin disulfide → 2 H+ + Ribonucleoside diphosphate + Tryparedoxin | cytosol | 1.17.4.1 | - | -
2'-deoxyribonucleoside-diphosphate:trypanothione-disulfide | TSH + Ribonucleoside diphosphate → H2O + TSST + 2'-Deoxyribonucleoside diphosphate | cytosol | 1.17.4.1 | - | -